Lahtvee2016 - Automatically generated model for S. cerevisiae - etoh40_2 (BioModels MODEL1511100004): genome-scale metabolic model of Saccharomyces cerevisiae

The model has 982 reactions, 1262 metabolites and 0 genes. Metabolites by compartment: cytosol 907, boundary 132, extracellular 131, mitochondria 92.

Subsystems (reactions, genes):
- Xchange reactions: 260, 0
- Transport, extracellular: 93, 0
- Salvage pathways: 55, 0
- Fatty acid biosynthesis: 49, 0
- Transport, mitochondrial: 45, 0
- Cytosolic fatty acid synthesis: 40, 0
- Phenylalanine, tyrosine, and tryptophan biosynthesis (aromatic amino acids): 32, 0
- Sterol biosynthesis: 30, 0
- Pyrimidine metabolism: 23, 0
- Phospholipid biosynthesis: 21, 0
- Sphingoglycolipid metabolism: 20, 0
- Purine metabolism: 19, 0
- Glycine, serine, and threonine metabolism: 18, 0
- Glycolysis / Gluconeogenesis: 16, 0
- Oxidative phosphorylation: 15, 0
- Pantothenate and CoA metabolism: 12, 0
- Arginine metabolism: 11, 0
- Branched chain amino acid metabolism (valine, leucine, and isoleucine): 11, 0
- Glutamate metabolism (aminosugars metabolism): 11, 0
- Glycerol metabolism (glycerolipid metabolism): 11, 0
- Citrate cycle (TCA cycle): 10, 0
- Complex Alcohol Metabolism: 10, 0
- Pentose phosphate pathway: 10, 0
- Transport, Extracellular: 10, 0
- For modelling purposes: 10, 0
- Cysteine metabolism: 9, 0
- Histidine metabolism: 9, 0
- Lysine metabolism: 8, 0
- Nucleotide Salvage Pathway: 8, 0
- Pyruvate metabolism: 8, 0
- Proline biosynthesis: 7, 0
- Anaplerotic reactions: 6, 0
- Alanine and aspartate metabolism: 5, 0
- Fructose and mannose metabolism: 5, 0
- Other: 5, 0
- Methionine metabolism: 4, 0
- NAD biosynthesis: 4, 0
- One carbon pool by folate: 4, 0
- Phospholipid Biosynthesis: 4, 0
- Trehalose metabolism: 4, 0
- Fatty acid degradation: 3, 0
- Folate metabolism: 3, 0
- Histidine biosynthesis: 3, 0
- Riboflavin metabolism: 3, 0
- Thiamine (vitamin B1) metabolism: 3, 0
- Citric Acid Cycle: 2, 0
- Galactose metabolism: 2, 0
- Glutathione metabolism: 2, 0
- Glycogen metabolism: 2, 0
- Glycoprotein metabolism: 2, 0
- Metabolism of other sugars: 2, 0
- Nicotinic acid synthesis from TRP: 2, 0
- Phospholipid Metabolism: 2, 0
- Pyridoxine (vitamin B6) metabolism: 2, 0
- Starch and sucrose metabolism: 2, 0
- Transport, Mitochondrial: 2, 0
- Aminosugars metabolism: 1, 0
- Arginine and Proline Metabolism: 1, 0
- Asparagine metabolism: 1, 0
- BI: 1, 0
- Glycerolipid Metabolism: 1, 0
- Glycine, serine and threonine metabolism: 1, 0
- Methionine Metabolism: 1, 0
- Mitochondrial type II fatty acid synthase: 1, 0
- Other Amino Acid Metabolism: 1, 0
- Purine and Pyrimidine Biosynthesis: 1, 0
- Tyrosine, Tryptophan, and Phenylalanine Metabolism: 1, 0
- Xylose Metabolism: 1, 0
- Pantothenate and CoA biosynthesis: 1, 0

Biomass reaction Biomass production, carbon limited: 0.003587 dAMP + 0.002432 dGMP + 0.051 AMP + 0.051 GMP + 0.003587 dTMP + 59.276 ATP + 0.028 L-tryptophan + 0.023371 alpha,alpha-trehalose + 0.32518 glycine + 0.35734 L-alanine + 0.04288 L-cysteine + 0.25371 L-serine + 0.17152 L-aspartate + 0.17152 L-asparagine + 0.19653 L-threonine + 0.268 L-glutamine + 0.25728 L-valine + 0.050027 L-methionine + 0.12864 L-proline + 0.268 L-glutamate + 0.17152 L-isoleucine + 0.25014 L-leucine + 0.23942 L-lysine + 0.13579 L-arginine + 0.075041 L-histidine + 0.11435 L-phenylalanine + 0.096481 L-tyrosine + 0.067 UMP + 0.002432 dCMP + 0.05 CMP + 0.02 sulfate + 1.1358 1,3-beta-D-glucan + 0.51852 glycogen + 0.82099 mannan + lipids => 59.276 ADP + 59.305 phosphate + biomass

Biomass reaction Model-specific reaction, used to group lipid formation for biomass production (carbon limited): 1.5e-05 zymosterol + 0.000125 ergosta-5,7,22,24(28)-tetraen-3beta-ol + 0.005603 ergosterol + 9.6e-05 episterol + 0.000114 fecosterol + 5.6e-05 4,4-dimethylzymosterol + 3.2e-05 lanosterol + 0.002884 phosphatidylcholines + 0.001531 1-phosphatidyl-1D-myo-inositols + 0.000812 ergosterol-ester + 0.000781 triglycerides + 0.000697 phosphatidylethanolamines + 0.000373 phosphatidylserine + 0.000206 acyl acids + 6.6e-05 inositol-mannose-P-inositol-P-D-ceramide + 0.000351 inositol-mannose-P-inositol-P-P-ceramide => lipids